Metabolic pathways - Cercocebus atys (sooty mangabey) (part 10 of 14)
KEGG pathway caty01100
Organism: Cercocebus atys (sooty mangabey) (Eukaryotes > Animals > Mammals > Primates)
Derived from the reference map by orthology, which does not show that the pathway is active here.

## Further reactions
* L-Citrulline <=> L-Arginine. 2 L-Arginine + 4 Oxygen + 3 NADPH + 3 H+ <=> 2 Nitric oxide + 2 L-Citrulline + 3 NADP+ + 4 H2O (R00557, EC 1.14.13.39). Catalysed by nitric-oxide synthase, brain: NOS1; nitric-oxide synthase, inducible: NOS2; nitric-oxide synthase, endothelial: NOS3.
* Pyridoxal phosphate <=> Pyridoxamine phosphate. Pyridoxamine phosphate + H2O + Oxygen <=> Pyridoxal phosphate + Ammonia + Hydrogen peroxide (R00277, EC 1.4.3.5). Catalysed by pyridoxamine 5'-phosphate oxidase: PNPO.
* Pyridoxamine phosphate <=> Pyridoxamine. ATP + Pyridoxamine <=> ADP + Pyridoxamine phosphate (R02493, EC 2.7.1.35). Catalysed by pyridoxine kinase: PDXK.
* Pyridoxamine phosphate <=> Pyridoxamine. Pyridoxamine + Orthophosphate <=> Pyridoxamine phosphate + H2O (R02494, EC 3.1.3.74). Catalysed by pyridoxal phosphatase: PDXP; pyridoxal phosphate phosphatase PHOSPHO2: PHOSPHO2.
* D-Gluconic acid <=> D-Glucono-1,5-lactone. D-Glucono-1,5-lactone + H2O <=> D-Gluconic acid (R01519, EC 3.1.1.17). Catalysed by gluconolactonase: RGN.
* D-Gluconic acid <=> 6-Phospho-D-gluconate. ATP + D-Gluconic acid <=> ADP + 6-Phospho-D-gluconate (R01737, EC 2.7.1.12). Catalysed by gluconokinase: IDNK (105584228).
* Tryptamine <=> Indole-3-acetaldehyde. Tryptamine + H2O + Oxygen <=> Indole-3-acetaldehyde + Ammonia + Hydrogen peroxide (R02173, EC 1.4.3.22, 1.4.3.4). Catalysed by monoamine oxidase: MAOB, 105590553; diamine oxidase: AOC1 (105584732).
* Tryptamine <=> N-Methyltryptamine. S-Adenosyl-L-methionine + Tryptamine <=> S-Adenosyl-L-homocysteine + N-Methyltryptamine (R02174, EC 2.1.1.49). Catalysed by methyltransferase: INMT (105596176).
* Pregnenolone <=> 3beta-Hydroxypregn-5-en-20-one sulfate. Pregnenolone + Sulfate <=> 3beta-Hydroxypregn-5-en-20-one sulfate + H2O (R08942, EC 3.1.6.2). Catalysed by steryl-sulfatase: STS.
* Pregnenolone <=> 3beta-Hydroxypregn-5-en-20-one sulfate. Pregnenolone + 3'-Phosphoadenylyl sulfate <=> 3beta-Hydroxypregn-5-en-20-one sulfate + Adenosine 3',5'-bisphosphate (R08978, EC 2.8.2.2). Catalysed by alcohol sulfotransferase: SULT2B1.
* 17alpha-Hydroxyprogesterone <=> Androstenedione. 17alpha-Hydroxyprogesterone + [Reduced NADPH---hemoprotein reductase] + Oxygen <=> Androstenedione + Acetate + [Oxidized NADPH---hemoprotein reductase] + H2O (R08518, EC 1.14.14.32). Catalysed by steroid 17alpha-monooxygenase / 17alpha-hydroxyprogesterone deacetylase: CYP17A1.
* Androstenedione <=> 11beta-Hydroxyandrost-4-ene-3,17-dione. 2 Reduced adrenal ferredoxin + Androstenedione + Oxygen + 2 H+ <=> 11beta-Hydroxyandrost-4-ene-3,17-dione + 2 Oxidized adrenal ferredoxin + H2O (R02725, EC 1.14.15.4). Catalysed by steroid 11beta-monooxygenase: CYP11B1; steroid 11beta-monooxygenase / corticosterone 18-monooxygenase: CYP11B2.
* 11beta-Hydroxyandrost-4-ene-3,17-dione <=> Adrenosterone. 11beta-Hydroxyandrost-4-ene-3,17-dione + NADP+ <=> Adrenosterone + NADPH + H+ (R04758, EC 1.1.1.146). Catalysed by corticosteroid 11-beta-dehydrogenase isozyme 1: HSD11B1, HSD11B1L.
* Androstenedione <=> 5alpha-Androstane-3,17-dione. 5alpha-Androstane-3,17-dione + NADP+ <=> Androstenedione + NADPH + H+ (R10242, EC 1.3.1.22). Catalysed by 3-oxo-5-alpha-steroid 4-dehydrogenase 1: SRD5A1; 3-oxo-5-alpha-steroid 4-dehydrogenase 2: SRD5A2; 3-oxo-5-alpha-steroid 4-dehydrogenase 3 / polyprenol reductase: SRD5A3.
* 5alpha-Androstane-3,17-dione <=> Dihydrotestosterone. 5alpha-Androstane-3,17-dione + NADPH + H+ <=> Dihydrotestosterone + NADP+ (R13220, EC 1.1.1.51, 1.1.1.64). Catalysed by aldo-keto reductase family 1 member C3: 105587690, 105597446, 105597481; testosterone 17beta-dehydrogenase (NADP+): HSD17B3.
* 5alpha-Androstane-3,17-dione <=> Dihydrotestosterone. 5alpha-Androstane-3,17-dione + NADH + H+ <=> Dihydrotestosterone + NAD+ (R13221, EC 1.1.1.51). Catalysed by aldo-keto reductase family 1 member C3: 105587690, 105597446, 105597481.
* Androsterone <=> 5alpha-Androstane-3,17-dione. Androsterone + NAD+ <=> 5alpha-Androstane-3,17-dione + NADH + H+ (R02476, EC 1.1.1.239, 1.1.1.357, 1.1.1.50, 1.1.1.-). Catalysed by 3alpha-hydroxysteroid 3-dehydrogenase / chlordecone reductase: 105597444, 105597447; 17beta-estradiol 17-dehydrogenase / all-trans-retinol dehydrogenase (NAD+) / 3alpha(17beta)-hydroxysteroid dehydrogenase (NAD+): HSD17B6; 11-cis-retinol dehydrogenase / 3alpha-hydroxysteroid dehydrogenase: RDH5; retinol dehydrogenase / 3alpha-hydroxysteroid dehydrogenase: DHRS9.
* Androsterone <=> 5alpha-Androstane-3,17-dione. Androsterone + NADP+ <=> 5alpha-Androstane-3,17-dione + NADPH + H+ (R02477, EC 1.1.1.357, 1.1.1.50). Catalysed by 3alpha-hydroxysteroid 3-dehydrogenase / chlordecone reductase: 105597444, 105597447.
* Androsterone <=> Androsterone glucuronide. Androsterone + UDP-glucuronate <=> Androsterone glucuronide + UDP (R02478, EC 2.4.1.17). Catalysed by glucuronosyltransferase: 105578500, 105578518, UGT2B15, 105596104, 105596105, 105596174, UGT2B4, 105596177, UGT2A3, UGT2A1.
* Progesterone <=> 20alpha-Hydroxy-4-pregnen-3-one. 20alpha-Hydroxy-4-pregnen-3-one + NAD+ <=> Progesterone + NADH + H+ (R02207, EC 1.1.1.149). Catalysed by 20alpha/3alpha-hydroxysteroid dehydrogenase / dihydrodiol dehydrogenase: 105587685, 105587688.
* Progesterone <=> 20alpha-Hydroxy-4-pregnen-3-one. 20alpha-Hydroxy-4-pregnen-3-one + NADP+ <=> Progesterone + NADPH + H+ (R02209, EC 1.1.1.149). Catalysed by 20alpha/3alpha-hydroxysteroid dehydrogenase / dihydrodiol dehydrogenase: 105587685, 105587688.
* Progesterone <=> 5beta-Pregnane-3,20-dione. 5beta-Pregnane-3,20-dione + Acceptor <=> Progesterone + Reduced acceptor (R02215, EC 1.3.99.6). Catalysed by 3-oxo-5-beta-steroid 4-dehydrogenase: AKR1D1.
* 5beta-Pregnane-3,20-dione <=> Pregnanolone. Pregnanolone + NAD+ <=> 5beta-Pregnane-3,20-dione + NADH + H+ (R04845, EC 1.1.1.50). Catalysed by 3alpha-hydroxysteroid 3-dehydrogenase / chlordecone reductase: 105597444, 105597447.
* 5beta-Pregnane-3,20-dione <=> Pregnanolone. Pregnanolone + NADP+ <=> 5beta-Pregnane-3,20-dione + NADPH + H+ (R04846, EC 1.1.1.50). Catalysed by 3alpha-hydroxysteroid 3-dehydrogenase / chlordecone reductase: 105597444, 105597447.
* Progesterone <=> 11beta-Hydroxyprogesterone. Progesterone + 2 Reduced ferredoxin + Oxygen + 2 H+ <=> 11beta-Hydroxyprogesterone + 2 Oxidized ferredoxin + H2O (R02218, EC 1.14.15.4). Catalysed by steroid 11beta-monooxygenase: CYP11B1; steroid 11beta-monooxygenase / corticosterone 18-monooxygenase: CYP11B2.
* 11beta-Hydroxyprogesterone <=> Corticosterone. 11beta-Hydroxyprogesterone + [Reduced NADPH---hemoprotein reductase] + Oxygen <=> Corticosterone + [Oxidized NADPH---hemoprotein reductase] + H2O (R03849, EC 1.14.14.16). Catalysed by steroid 21-monooxygenase: CYP21A2.
* Progesterone <=> 5beta-Pregnane-3,20-dione. Progesterone + NADPH + H+ <=> 5beta-Pregnane-3,20-dione + NADP+ (R02219, EC 1.3.1.3). Catalysed by 3-oxo-5-beta-steroid 4-dehydrogenase: AKR1D1.
* Dehydroepiandrosterone <=> Dehydroepiandrosterone sulfate. Dehydroepiandrosterone sulfate + H2O <=> Dehydroepiandrosterone + Sulfate (R03404, EC 3.1.6.2). Catalysed by steryl-sulfatase: STS.
* Dehydroepiandrosterone <=> Dehydroepiandrosterone sulfate. 3'-Phosphoadenylyl sulfate + Dehydroepiandrosterone <=> Adenosine 3',5'-bisphosphate + Dehydroepiandrosterone sulfate (R03405, EC 2.8.2.2). Catalysed by alcohol sulfotransferase: SULT2B1.
* Estrone <=> Estrone 3-sulfate. 3'-Phosphoadenylyl sulfate + Estrone <=> Adenosine 3',5'-bisphosphate + Estrone 3-sulfate (R02350, EC 2.8.2.4). Catalysed by estrone sulfotransferase: SULT1E1 (105596185).
* Estrone <=> Estradiol-17beta. Estradiol-17beta + NAD+ <=> Estrone + NADH + H+ (R02352, EC 1.1.1.51, 1.1.1.62). Catalysed by 17beta-estradiol 17-dehydrogenase: HSD17B1 (105579672); aldo-keto reductase family 1 member C3: 105587690, 105597446, 105597481; 17beta-estradiol 17-dehydrogenase / very-long-chain 3-oxoacyl-CoA reductase: HSD17B12 (105586834); 17beta-estradiol 17-dehydrogenase / 3alpha(17beta)-hydroxysteroid dehydrogenase (NAD+): HSD17B2; 17beta-estradiol 17-dehydrogenase / all-trans-retinol dehydrogenase (NAD+) / 3alpha(17beta)-hydroxysteroid dehydrogenase (NAD+): HSD17B6; 17beta-estradiol 17-dehydrogenase / 3alpha(17beta)-hydroxysteroid dehydrogenase (NAD+) / 3-oxoacyl-[acyl-carrier protein] reductase alpha subunit: HSD17B8; 17beta-estradiol 17-dehydrogenase / 3beta-hydroxysteroid 3-dehydrogenase: HSD17B7.
* Estradiol-17beta <=> 19-Oxotestosterone. 19-Oxotestosterone + Oxygen + [Reduced NADPH---hemoprotein reductase] <=> Estradiol-17beta + Formate + [Oxidized NADPH---hemoprotein reductase] + H2O (R03087, EC 1.14.14.14). Catalysed by aromatase: CYP19A1.
* 19-Oxotestosterone <=> 19-Hydroxytestosterone. 19-Hydroxytestosterone + [Reduced NADPH---hemoprotein reductase] + Oxygen <=> 19-Oxotestosterone + [Oxidized NADPH---hemoprotein reductase] + 2 H2O (R04761, EC 1.14.14.14). Catalysed by aromatase: CYP19A1.
* 19-Hydroxytestosterone <=> Testosterone. Testosterone + [Reduced NADPH---hemoprotein reductase] + Oxygen <=> 19-Hydroxytestosterone + [Oxidized NADPH---hemoprotein reductase] + H2O (R02501, EC 1.14.14.14). Catalysed by aromatase: CYP19A1.
* Testosterone <=> Androstenediol. Testosterone + H+ + NADH <=> Androstenediol + NAD+ (R02499, EC 1.1.1.145, 5.3.3.1). Catalysed by 3beta-hydroxy-Delta5-steroid dehydrogenase / steroid Delta-isomerase: 105599590, HSD3B2.
* Androstenediol <=> Dehydroepiandrosterone. Androstenediol + NAD+ <=> Dehydroepiandrosterone + NADH + H+ (R03406, EC 1.1.1.51). Catalysed by aldo-keto reductase family 1 member C3: 105587690, 105597446, 105597481.
* Androstenediol <=> Dehydroepiandrosterone. Androstenediol + NADP+ <=> Dehydroepiandrosterone + NADPH + H+ (R03407, EC 1.1.1.51). Catalysed by aldo-keto reductase family 1 member C3: 105587690, 105597446, 105597481.
* Estradiol-17beta <=> Estriol. Estradiol-17beta + H+ + Oxygen + NADPH <=> Estriol + NADP+ + H2O (R03089, EC 1.14.14.1). Catalysed by cytochrome P450 family 1 subfamily A1: CYP1A1.
* Estriol <=> 16alpha-Hydroxyestrone. Estriol + NAD+ <=> 16alpha-Hydroxyestrone + NADH + H+ (R04681, EC 1.1.1.62). Catalysed by 17beta-estradiol 17-dehydrogenase: HSD17B1; 17beta-estradiol 17-dehydrogenase / very-long-chain 3-oxoacyl-CoA reductase: HSD17B12; 17beta-estradiol 17-dehydrogenase / 3alpha(17beta)-hydroxysteroid dehydrogenase (NAD+): HSD17B2; 17beta-estradiol 17-dehydrogenase / all-trans-retinol dehydrogenase (NAD+) / 3alpha(17beta)-hydroxysteroid dehydrogenase (NAD+): HSD17B6; 17beta-estradiol 17-dehydrogenase / 3alpha(17beta)-hydroxysteroid dehydrogenase (NAD+) / 3-oxoacyl-[acyl-carrier protein] reductase alpha subunit: HSD17B8; 17beta-estradiol 17-dehydrogenase / 3beta-hydroxysteroid 3-dehydrogenase: HSD17B7.
* Estriol <=> 16alpha-Hydroxyestrone. Estriol + NADP+ <=> 16alpha-Hydroxyestrone + NADPH + H+ (R04682, EC 1.1.1.62). Catalysed by 17beta-estradiol 17-dehydrogenase: HSD17B1; 17beta-estradiol 17-dehydrogenase / very-long-chain 3-oxoacyl-CoA reductase: HSD17B12; 17beta-estradiol 17-dehydrogenase / 3alpha(17beta)-hydroxysteroid dehydrogenase (NAD+): HSD17B2; 17beta-estradiol 17-dehydrogenase / all-trans-retinol dehydrogenase (NAD+) / 3alpha(17beta)-hydroxysteroid dehydrogenase (NAD+): HSD17B6; 17beta-estradiol 17-dehydrogenase / 3alpha(17beta)-hydroxysteroid dehydrogenase (NAD+) / 3-oxoacyl-[acyl-carrier protein] reductase alpha subunit: HSD17B8; 17beta-estradiol 17-dehydrogenase / 3beta-hydroxysteroid 3-dehydrogenase: HSD17B7.
* Estrone <=> Estradiol-17beta. Estradiol-17beta + NADP+ <=> Estrone + NADPH + H+ (R02353, EC 1.1.1.51, 1.1.1.62). Catalysed by 17beta-estradiol 17-dehydrogenase: HSD17B1; aldo-keto reductase family 1 member C3: 105587690, 105597446, 105597481; 17beta-estradiol 17-dehydrogenase / very-long-chain 3-oxoacyl-CoA reductase: HSD17B12; 17beta-estradiol 17-dehydrogenase / 3alpha(17beta)-hydroxysteroid dehydrogenase (NAD+): HSD17B2; 17beta-estradiol 17-dehydrogenase / all-trans-retinol dehydrogenase (NAD+) / 3alpha(17beta)-hydroxysteroid dehydrogenase (NAD+): HSD17B6; 17beta-estradiol 17-dehydrogenase / 3alpha(17beta)-hydroxysteroid dehydrogenase (NAD+) / 3-oxoacyl-[acyl-carrier protein] reductase alpha subunit: HSD17B8; 17beta-estradiol 17-dehydrogenase / 3beta-hydroxysteroid 3-dehydrogenase: HSD17B7.
* Estrone <=> 16alpha-Hydroxyestrone. Estrone + H+ + Oxygen + NADPH <=> 16alpha-Hydroxyestrone + NADP+ + H2O (R02356, EC 1.14.14.1, 1.14.14.-). Catalysed by cytochrome P450 family 3 subfamily A: 105584469; cytochrome P450 family 3 subfamily A4: CYP3A4.
* Thymine <=> Thymidine. Thymidine + Orthophosphate <=> Thymine + 2-Deoxy-D-ribose 1-phosphate (R01570, EC 2.4.2.4). Catalysed by thymidine phosphorylase: TYMP (105586866).
* Thymidine <=> dTMP. ATP + Thymidine <=> ADP + dTMP (R01567, EC 2.7.1.21). Catalysed by thymidine kinase: TK1 (105577653), TK2 (105587509).
* dTMP <=> dTDP. dTDP + H2O <=> dTMP + Orthophosphate (R02092, EC 3.6.1.5). Catalysed by apyrase: ENTPD3, ENTPD8, ENTPD1.
* dTDP <=> dTTP. dTTP + H2O <=> dTDP + Orthophosphate (R02095, EC 3.6.1.5). Catalysed by apyrase: ENTPD3, ENTPD8, ENTPD1.
* dTTP <=> dTMP. dTTP + H2O <=> dTMP + Diphosphate (R11323, EC 3.6.1.9, 3.6.1.-). Catalysed by ectonucleotide pyrophosphatase/phosphodiesterase family member 1/3: ENPP1, ENPP3; putative bifunctional nucleoside triphosphate pyrophosphatase / methyltransferase: ASMTL.
* Thymidine <=> dTMP. dTMP + H2O <=> Thymidine + Orthophosphate (R01569, EC 3.1.3.5, 3.1.3.89). Catalysed by 5'-nucleotidase: NT5C, NT5C1B, NT5C2, NT5DC4, NT5C1A, NT5M; 5'-deoxynucleotidase: HDDC2; 5'-nucleotidase: NT5E.
* iGb3-Cer + UDP-N-acetyl-D-galactosamine <=> iGb4-Cer. UDP-N-acetyl-D-galactosamine + iGb3-Cer <=> UDP + iGb4-Cer (R11321, EC 2.4.1.79). Catalysed by galactosylgalactosylglucosylceramide beta-D-acetylgalactosaminyltransferase: B3GALNT1.
* Thomsen-Friedenreich antigen <=> Sialyl T antigen. CMP-N-acetylneuraminate + Thomsen-Friedenreich antigen <=> CMP + Sialyl T antigen (R05913, EC 2.4.3.4). Catalysed by beta-galactoside alpha-2,3-sialyltransferase (sialyltransferase 4A): ST3GAL1 (105588352); beta-galactoside alpha-2,3-sialyltransferase (sialyltransferase 4B): ST3GAL2 (105575570).
* Sialyl T antigen <=> (Gal)1 (GalNAc)1 (Neu5Ac)2 (Ser/Thr)1. CMP-N-acetylneuraminate + Sialyl T antigen <=> CMP + G00027 (R05914, EC 2.4.3.3, 2.4.3.7). Catalysed by N-acetylgalactosaminide alpha-2,6-sialyltransferase (sialyltransferase 7C): ST6GALNAC3 (105595840); N-acetylgalactosaminide alpha-2,6-sialyltransferase (sialyltransferase 7D): ST6GALNAC4 (105576245); alpha-N-acetylgalactosaminide alpha-2,6-sialyltransferase (sialyltransferase 7A): 105575033, ST6GALNAC1 (105577682); alpha-N-acetylgalactosaminide alpha-2,6-sialyltransferase (sialyltransferase 7B): ST6GALNAC2 (105577679).
* (GalNAc)1 (GlcNAc)1 (Ser/Thr)1 <=> (Gal)1 (GalNAc)1 (GlcNAc)1 (Ser/Thr)1. UDP-D-galactose + G00031 <=> UDP + G00032 (R07628, EC 2.4.1.-). Catalysed by beta-1,4-galactosyltransferase 5: B4GALT5.
* Biotin <=> Biotinyl-5'-AMP. ATP + Biotin <=> Diphosphate + Biotinyl-5'-AMP (R01074, EC 6.3.4.10, 6.3.4.11, 6.3.4.15, 6.3.4.9). Catalysed by biotin---protein ligase: HLCS (105575421).
* Biotinyl-5'-AMP <=> Holo-[carboxylase]. Biotinyl-5'-AMP + Apo-[carboxylase] <=> AMP + Holo-[carboxylase] (R05145, EC 6.3.4.10, 6.3.4.11, 6.3.4.15, 6.3.4.9). Catalysed by biotin---protein ligase: HLCS.
* HCO3- <=> CO2. HCO3- + H+ <=> CO2 + H2O (R10092, EC 4.2.1.1). Catalysed by carbonic anhydrase: CA3 (105572894), CA1 (105572896), CA13 (105572898), CA5B (105574681), CA6 (105580905), CA7 (105587453), CA14 (105590186), CA5A (105590552), CA9 (105598120), CA8 (105600591), CA12 (105601047); carbonic anhydrase 2: CA2 (105572895); carbonic anhydrase 4: CA4 (105583363).
* Starch <=> alpha-D-Glucose. Starch + H2O <=> D-Glucose + Starch (R01790, EC 3.2.1.3). Catalysed by maltase-glucoamylase: MGAM, MGAM2.
* Starch <=> Dextrin. Starch <=> Dextrin + Maltose (R02112, EC 3.2.1.1). Catalysed by alpha-amylase: 105583539, 105590119, 105590122.
* Maltodextrin <=> Maltose. Maltodextrin + H2O <=> Maltose (R11262, EC 3.2.1.1). Catalysed by alpha-amylase: 105583539, 105590119, 105590122.
* Maltose <=> D-Glucose. Maltose + H2O <=> 2 D-Glucose (R00028, EC 3.2.1.20). Catalysed by maltase-glucoamylase: MGAM, MGAM2; lysosomal alpha-glucosidase: GAA; neutral alpha-glucosidase C: GANC.
* S-Adenosyl-L-homocysteine <=> S-Adenosyl-L-methionine. S-Adenosyl-L-methionine + Glycine <=> S-Adenosyl-L-homocysteine + Sarcosine (R00367, EC 2.1.1.20). Catalysed by glycine N-methyltransferase: GNMT (105591544).
* 6-Pyruvoyltetrahydropterin <=> 6-Lactoyl-5,6,7,8-tetrahydropterin. 6-Lactoyl-5,6,7,8-tetrahydropterin + NADP+ <=> 6-Pyruvoyltetrahydropterin + NADPH + H+ (R04285, EC 1.1.1.184, 1.1.1.21). Catalysed by aldehyde reductase: 105571953, AKR1B1, 105589604, 105589605, 105589607, 105589609; carbonyl reductase 1: CBR1 (105575413).
* 6-Lactoyl-5,6,7,8-tetrahydropterin <=> Tetrahydrobiopterin. Tetrahydrobiopterin + NADP+ <=> 6-Lactoyl-5,6,7,8-tetrahydropterin + NADPH + H+ (R01813, EC 1.1.1.153). Catalysed by sepiapterin reductase: SPR.
* Tetrahydrobiopterin <=> Dihydrobiopterin. Dihydrobiopterin + NADH + H+ <=> Tetrahydrobiopterin + NAD+ (R01793, EC 1.5.1.34). Catalysed by dihydropteridine reductase: QDPR (105579020).
* 7,8-Dihydrobiopterin <=> Sepiapterin. 7,8-Dihydrobiopterin + NADP+ <=> Sepiapterin + NADPH + H+ (R02975, EC 1.1.1.153, 1.1.1.184). Catalysed by sepiapterin reductase: SPR; carbonyl reductase 1: CBR1.
* Tetrahydrobiopterin <=> Dihydrobiopterin. Dihydrobiopterin + NADPH + H+ <=> Tetrahydrobiopterin + NADP+ (R01794, EC 1.5.1.34). Catalysed by dihydropteridine reductase: QDPR.
* Tetrahydrobiopterin <=> 4a-Hydroxytetrahydrobiopterin. L-Phenylalanine + Tetrahydrobiopterin + Oxygen <=> L-Tyrosine + 4a-Hydroxytetrahydrobiopterin (R07211, EC 1.14.16.1). Catalysed by phenylalanine-4-hydroxylase: PAH.
* 4a-Hydroxytetrahydrobiopterin <=> Dihydrobiopterin. 4a-Hydroxytetrahydrobiopterin <=> Dihydrobiopterin + H2O (R04734, EC 4.2.1.96). Catalysed by 4a-hydroxytetrahydrobiopterin dehydratase: PCBD1 (105597287).
* Tetrahydrobiopterin <=> 4a-Hydroxytetrahydrobiopterin. L-Tyrosine + Tetrahydrobiopterin + Oxygen <=> 3,4-Dihydroxy-L-phenylalanine + 4a-Hydroxytetrahydrobiopterin (R07212, EC 1.14.16.2). Catalysed by tyrosine 3-monooxygenase: TH.
* Tetrahydrobiopterin <=> 4a-Hydroxytetrahydrobiopterin. L-Tryptophan + Tetrahydrobiopterin + Oxygen <=> 5-Hydroxy-L-tryptophan + 4a-Hydroxytetrahydrobiopterin (R07213, EC 1.14.16.4). Catalysed by tryptophan 5-monooxygenase: TPH2, TPH1.
* Tetrahydrobiopterin <=> 6-(1'-Hydroxy-2'-oxopropyl)-tetrahydropterin. Tetrahydrobiopterin + NADP+ <=> 6-(1'-Hydroxy-2'-oxopropyl)-tetrahydropterin + NADPH + H+ (R11764, EC 1.1.1.21). Catalysed by aldehyde reductase: 105571953, AKR1B1, 105589604, 105589605, 105589607, 105589609.
* 6-(1'-Hydroxy-2'-oxopropyl)-tetrahydropterin <=> 6-Pyruvoyltetrahydropterin. 6-(1'-Hydroxy-2'-oxopropyl)-tetrahydropterin + NADP+ <=> 6-Pyruvoyltetrahydropterin + NADPH + H+ (R11763, EC 1.1.1.153, 1.1.1.213). Catalysed by sepiapterin reductase: SPR; aldo-keto reductase family 1 member C3: 105587690, 105597446, 105597481.
* Tetrahydrobiopterin <=> 7,8-Dihydrobiopterin. Tetrahydrobiopterin + NADP+ <=> 7,8-Dihydrobiopterin + NADPH + H+ (R11765, EC 1.5.1.3). Catalysed by dihydrofolate reductase: DHFR2, DHFR.
* Naringenin <=> Naringenin 7-O-beta-D-glucoside. Naringenin 7-O-beta-D-glucoside + H2O <=> Naringenin + beta-D-Glucose (R13081, EC 3.2.1.21). Catalysed by beta-glucosidase: 105579000.
* N-Acetylneuraminate <=> N-Acetyl-D-mannosamine. N-Acetylneuraminate <=> N-Acetyl-D-mannosamine + Pyruvate (R01811, EC 4.1.3.3). Catalysed by N-acetylneuraminate lyase: NPL (105580309).
* Tyramine <=> 4-Hydroxyphenylacetaldehyde. Tyramine + H2O + Oxygen <=> 4-Hydroxyphenylacetaldehyde + Ammonia + Hydrogen peroxide (R02382, EC 1.4.3.21, 1.4.3.4). Catalysed by monoamine oxidase: MAOB, 105590553; primary-amine oxidase: AOC3, AOC2.
* Very-long-chain acyl-CoA <=> Very-long-chain trans-2,3-dehydroacyl-CoA. Very-long-chain acyl-CoA + NADP+ <=> Very-long-chain trans-2,3-dehydroacyl-CoA + NADPH + H+ (R10828, EC 1.3.1.93). Catalysed by very-long-chain enoyl-CoA reductase: TECR (105601591).
* 1,3-Diaminopropane <=> 3-Aminopropanal. 1,3-Diaminopropane + Oxygen + H2O <=> 3-Aminopropanal + Ammonia + Hydrogen peroxide (R03139, EC 1.4.3.21). Catalysed by primary-amine oxidase: AOC3, AOC2.
* (S)-4-Hydroxymandelonitrile <=> Dhurrin. Dhurrin + H2O <=> (S)-4-Hydroxymandelonitrile + beta-D-Glucose (R10035, EC 3.2.1.21). Catalysed by beta-glucosidase: 105579000.
* Sphinganine <=> Sphinganine 1-phosphate. ATP + Sphinganine <=> ADP + Sphinganine 1-phosphate (R02976, EC 2.7.1.91). Catalysed by sphingosine kinase: SPHK1, SPHK2.
* Sphinganine 1-phosphate <=> Ethanolamine phosphate. Sphinganine 1-phosphate <=> Ethanolamine phosphate + Hexadecanal (R02464, EC 4.1.2.27). Catalysed by sphinganine-1-phosphate aldolase: SGPL1.
* Ethanolamine phosphate <=> Acetaldehyde. Ethanolamine phosphate + H2O <=> Acetaldehyde + Ammonia + Orthophosphate (R00748, EC 4.2.3.2). Catalysed by ethanolamine-phosphate phospho-lyase: ETNPPL (105571417).
* Sphinganine <=> Dihydroceramide. Dihydroceramide + H2O <=> Fatty acid + Sphinganine (R06518, EC 3.5.1.23). Catalysed by dihydroceramidase: ACER3 (105578708); acid ceramidase: ASAH1; neutral ceramidase: ASAH2.
* Sphinganine <=> Sphinganine 1-phosphate. Sphinganine 1-phosphate + H2O <=> Sphinganine + Orthophosphate (R06520, EC 3.1.3.4). Catalysed by phospholipid phosphatase: PLPP2, PLPP3, PLPP1; sphingosine-1-phosphate phosphatase 1: SGPP1 (105582818); sphingosine-1-phosphate phosphotase 2: SGPP2 (105587000).
* Phytosphingosine <=> Phytoceramide. Phytoceramide + H2O <=> Fatty acid + Phytosphingosine (R06528, EC 3.5.1.23). Catalysed by acid ceramidase: ASAH1; neutral ceramidase: ASAH2.
* N-Acylsphingosine <=> Ceramide 1-phosphate. ATP + N-Acylsphingosine <=> ADP + Ceramide 1-phosphate (R01495, EC 2.7.1.138). Catalysed by ceramide kinase: CERK (105586910).
* N-Acylsphingosine <=> Sphingosine. Acyl-CoA + Sphingosine <=> CoA + N-Acylsphingosine (R01496, EC 2.3.1.291, 2.3.1.297, 2.3.1.298, 2.3.1.299). Catalysed by sphingoid base N-stearoyltransferase: CERS1; sphingoid base N-palmitoyltransferase: 105576085, CERS6, CERS5; very-long-chain ceramide synthase: CERS4, CERS2; very-long-chain ceramide synthase / ultra-long-chain ceramide synthase: CERS3.
* Sphingosine <=> Psychosine. UDP-alpha-D-galactose + Sphingosine <=> UDP + Psychosine (R01928, EC 2.4.1.47). Catalysed by ceramide galactosyltransferase: UGT8.
* Sphingosine <=> Sphingosine 1-phosphate. Sphingosine 1-phosphate + H2O <=> Sphingosine + Orthophosphate (R06521, EC 3.1.3.4). Catalysed by phospholipid phosphatase: PLPP2, PLPP3, PLPP1; sphingosine-1-phosphate phosphatase 1: SGPP1; sphingosine-1-phosphate phosphotase 2: SGPP2.
* Sphingosine <=> Psychosine. Psychosine + H2O <=> D-Galactose + Sphingosine (R13179, EC 3.2.1.46). Catalysed by galactosylceramidase: GALC (105596538).
* N-Acylsphingosine <=> Glucosylceramide. Glucosylceramide + H2O <=> D-Glucose + N-Acylsphingosine (R01498, EC 3.2.1.45). Catalysed by glucosylceramidase: GBA1 (105593528); non-lysosomal glucosylceramidase: GBA2 (105598129).
* N-Acylsphingosine <=> Sphingomyelin. Sphingomyelin + H2O <=> N-Acylsphingosine + Choline phosphate (R02541, EC 3.1.4.12). Catalysed by sphingomyelin phosphodiesterase: SMPD1 (105575054); sphingomyelin phosphodiesterase 2: SMPD2 (105581356); sphingomyelin phosphodiesterase 3: SMPD3 (105582814); sphingomyelin phosphodiesterase 4: 105571681, SMPD4 (105574112); ectonucleotide pyrophosphatase/phosphodiesterase family member 7: 105572224, ENPP7 (105577632).
* N-Acylsphingosine <=> Galactosylceramide. Galactosylceramide + H2O <=> D-Galactose + N-Acylsphingosine (R03617, EC 3.2.1.46). Catalysed by galactosylceramidase: GALC.
* Galactosylceramide <=> GM4. Galactosylceramide + N-Acetylneuraminate <=> GM4 + H2O (R04018, EC 3.2.1.18). Catalysed by sialidase-1: NEU1 (105573429); sialidase-2/3/4: NEU4 (105577193), NEU3 (105578742), NEU2 (105591638).
* Galactosylceramide <=> Sulfatide. Sulfatide + H2O <=> Galactosylceramide + Sulfate (R04856, EC 3.1.6.8). Catalysed by arylsulfatase A: ARSA (105586859).
* N-Acylsphingosine <=> Ceramide 1-phosphate. Ceramide 1-phosphate + H2O <=> N-Acylsphingosine + Orthophosphate (R06522, EC 3.1.3.4). Catalysed by phospholipid phosphatase: PLPP2, PLPP3, PLPP1; sphingosine-1-phosphate phosphatase 1: SGPP1; sphingosine-1-phosphate phosphotase 2: SGPP2.
* N-Acylsphingosine <=> Sphingomyelin. N-Acylsphingosine + Phosphatidylcholine <=> Sphingomyelin + 1,2-Diacyl-sn-glycerol (R08969, EC 2.7.8.27). Catalysed by sphingomyelin synthase / ceramide phosphoethanolamine synthase / phosphatidylethanolamine phospholipase C: SGMS2 (105571409), SGMS1 (105587181).
* S-(Hydroxymethyl)glutathione <=> S-Formylglutathione. S-(Hydroxymethyl)glutathione + NAD+ <=> S-Formylglutathione + NADH + H+ (R06983, EC 1.1.1.284). Catalysed by S-(hydroxymethyl)glutathione dehydrogenase / alcohol dehydrogenase: ADH5.
* S-Formylglutathione <=> Formate. S-Formylglutathione + H2O <=> Formate + Glutathione (R00527, EC 3.1.2.12). Catalysed by S-formylglutathione hydrolase: ESD (105587773).
* (GlcNAc)2 (Man)5 (Asn)1 <=> (GlcNAc)3 (Man)5 (Asn)1. UDP-N-acetyl-D-glucosamine + G00012 <=> UDP + G00013 (R05983, EC 2.4.1.101). Catalysed by alpha-1,3-mannosyl-glycoprotein beta-1,2-N-acetylglucosaminyltransferase: MGAT1 (105590428).
* (GalNAc)2 (GlcA)1 (S)2 <=> DWA-2. G12336 + H2O <=> DWA-2 + N-Acetylgalactosamine 4-sulfate (R07825, EC 3.2.1.35). Catalysed by hyaluronoglucosaminidase: HYAL3, HYAL1, HYAL2, 105598514, 105598515, SPAM1.
* Molybdoenzyme molybdenum cofactor <=> Thio-molybdenum cofactor. Molybdoenzyme molybdenum cofactor + L-Cysteine + Reduced acceptor + H+ <=> Thio-molybdenum cofactor + L-Alanine + H2O + Acceptor (R11583, EC 2.8.1.9). Catalysed by molybdenum cofactor sulfurtransferase: MOCOS (105592572).
* Dopamine <=> 3,4-Dihydroxyphenylacetaldehyde. Dopamine + H2O + Oxygen <=> 3,4-Dihydroxyphenylacetaldehyde + Ammonia + Hydrogen peroxide (R04300, EC 1.4.3.21, 1.4.3.4). Catalysed by monoamine oxidase: MAOB, 105590553; primary-amine oxidase: AOC3, AOC2.
* Dopamine <=> 3-Methoxytyramine. S-Adenosyl-L-methionine + Dopamine <=> S-Adenosyl-L-homocysteine + 3-Methoxytyramine (R04301, EC 2.1.1.6). Catalysed by catechol O-methyltransferase: COMT (105601278).
* 3-Methoxytyramine <=> 3-Methoxy-4-hydroxyphenylacetaldehyde. 3-Methoxytyramine + H2O + Oxygen <=> 3-Methoxy-4-hydroxyphenylacetaldehyde + Hydrogen peroxide + Ammonia (R04890, EC 1.4.3.4). Catalysed by monoamine oxidase: MAOB, 105590553.
* 3-Methoxy-4-hydroxyphenylacetaldehyde <=> Homovanillate. 3-Methoxy-4-hydroxyphenylacetaldehyde + NAD+ + H2O <=> Homovanillate + NADH + H+ (R04888, EC 1.2.1.5). Catalysed by aldehyde dehydrogenase (NAD(P)+): 105577335, ALDH3B2, ALDH3A1.
* Homovanillate <=> 3,4-Dihydroxyphenylacetate. S-Adenosyl-L-methionine + 3,4-Dihydroxyphenylacetate <=> S-Adenosyl-L-homocysteine + Homovanillate (R03304, EC 2.1.1.6). Catalysed by catechol O-methyltransferase: COMT.
* 3-Methoxy-4-hydroxyphenylacetaldehyde <=> Homovanillate. 3-Methoxy-4-hydroxyphenylacetaldehyde + NADP+ + H2O <=> Homovanillate + NADPH + H+ (R04889, EC 1.2.1.5). Catalysed by aldehyde dehydrogenase (NAD(P)+): 105577335, ALDH3B2, ALDH3A1.
* gamma-L-Glutamyl-L-cysteine <=> 5-Oxoproline + L-Cysteine (R02743, EC 4.3.2.9). Catalysed by gamma-glutamylcyclotransferase: GGCT (105596146).
* 5-Oxoproline <=> L-Glutamate. ATP + 5-Oxoproline + 2 H2O <=> ADP + Orthophosphate + L-Glutamate (R00251, EC 3.5.2.9). Catalysed by 5-oxoprolinase (ATP-hydrolysing): OPLAH (105581230).
* Propanoate <=> Propanoyl-CoA. ATP + Propanoate + CoA <=> AMP + Diphosphate + Propanoyl-CoA (R00925, EC 6.2.1.1, 6.2.1.17). Catalysed by acetyl-CoA synthetase: ACSS1, ACSS2; propionyl-CoA synthetase: ACSS3 (105581086).
* D-Tagatose 6-phosphate <=> D-Tagatose 1,6-bisphosphate. D-Tagatose 6-phosphate + ATP <=> D-Tagatose 1,6-bisphosphate + ADP (R03236, EC 2.7.1.11). Catalysed by 6-phosphofructokinase 1: PFKL, PFKM, PFKP.
* D-Tagatose 6-phosphate <=> D-Tagatose 1,6-bisphosphate. CTP + D-Tagatose 6-phosphate <=> CDP + D-Tagatose 1,6-bisphosphate (R03237, EC 2.7.1.11). Catalysed by 6-phosphofructokinase 1: PFKL, PFKM, PFKP.
* D-Tagatose 6-phosphate <=> D-Tagatose 1,6-bisphosphate. UTP + D-Tagatose 6-phosphate <=> UDP + D-Tagatose 1,6-bisphosphate (R03238, EC 2.7.1.11). Catalysed by 6-phosphofructokinase 1: PFKL, PFKM, PFKP.
* D-Tagatose 6-phosphate <=> D-Tagatose 1,6-bisphosphate. ITP + D-Tagatose 6-phosphate <=> IDP + D-Tagatose 1,6-bisphosphate (R03239, EC 2.7.1.11). Catalysed by 6-phosphofructokinase 1: PFKL, PFKM, PFKP.
* D-myo-Inositol 1,4,5-trisphosphate <=> 1D-myo-Inositol 1,4-bisphosphate. D-myo-Inositol 1,4,5-trisphosphate + H2O <=> 1D-myo-Inositol 1,4-bisphosphate + Orthophosphate (R03394, EC 3.1.3.56). Catalysed by inositol polyphosphate 5-phosphatase INPP5A: INPP5A; inositol polyphosphate 5-phosphatase INPP5J/K: INPP5J, INPP5K.
* 1D-myo-Inositol 1,4-bisphosphate <=> myo-Inositol 4-phosphate. 1D-myo-Inositol 1,4-bisphosphate + H2O <=> myo-Inositol 4-phosphate + Orthophosphate (R03393, EC 3.1.3.57). Catalysed by inositol polyphosphate 1-phosphatase: INPP1.
* myo-Inositol 4-phosphate <=> myo-Inositol. myo-Inositol 4-phosphate + H2O <=> myo-Inositol + Orthophosphate (R01186, EC 3.1.3.25). Catalysed by myo-inositol-1(or 4)-monophosphatase: 105572972, IMPA2.
